Lactobacillus plantarum strain TISTR875 (Tjmoutinho/Lactobacillus): Thiamine metabolism
Organism: Lactiplantibacillus plantarum
8 reactions and 7 genes.
The model file names no subsystems; reactions are grouped by the subsystem or pathway that their identifiers have in BiGG, VMH, KEGG or MetaCyc, so a group may be only a fragment of its pathway.

reaction | equation | compartment | EC | gene rule | PMID
rxn00440_c: ATP:thiamine diphosphotransferase | ATP + Thiamin <=> AMP + TPP + H+ | cytosol | 2.7.6.2 | 1590_._348_._peg_._671 | -
rxn00438_c: ATP:thiamin-phosphate phosphotransferase | ATP + H+ + Thiamine phosphate <=> ADP + TPP | cytosol | 2.7.4.16 | 1590_._348_._peg_._835 | -
rxn01537_c: Thiamin hydrolase | H2O + Thiamin => H+ + Toxopyrimidine + 4-Methyl-5--2-hydroxyethyl-thiazole | cytosol | 3.5.99.2 | 1590_._348_._peg_._2181 | -
rxn02484_c: ATP:4-amino-5-hydroxymethyl-2-methylpyrimidine 5-phosphotransferase | ATP + Toxopyrimidine <=> ADP + H+ + 4-Amino-5-phosphomethyl-2-methylpyrimidine | cytosol | 2.7.1.49 | 1590_._348_._peg_._1079 | -
rxn03108_c: ATP:4-amino-2-methyl-5-phosphomethylpyrimidine phosphotransferase | ATP + H+ + 4-Amino-5-phosphomethyl-2-methylpyrimidine <=> ADP + 4-Amino-2-methyl-5-diphosphomethylpyrimidine | cytosol | 2.7.4.7 | 1590_._348_._peg_._1079 | -
rxn02305_c: 2-methyl-4-amino-5-hydroxymethylpyrimidine-diphosphate:4-methyl-5-(2-phosphoethyl)-thiazole 2-methyl-4-aminopyridine-5-methenyltransferase | 4-Methyl-5--2-phosphoethyl-thiazole + 4-Amino-2-methyl-5-diphosphomethylpyrimidine <=> PPi + Thiamine phosphate | cytosol | 2.5.1.3 | 1590_._348_._peg_._1080 | -
rxn03075_c: ATP:4-methyl-5-(2-hydroxyethyl)-thiazole 2-phosphotransferase | ATP + 4-Methyl-5--2-hydroxyethyl-thiazole <=> ADP + H+ + 4-Methyl-5--2-phosphoethyl-thiazole | cytosol | 2.7.1.50 | 1590_._348_._peg_._1078 | -
rxn03909_c: 1-Deoxy-D-xylulose-5-phosphate pyruvate-lyase (carboxylating) | Pyruvate + H+ + Glyceraldehyde3-phosphate => CO2 + 1-deoxy-D-xylulose5-phosphate | cytosol | 2.2.1.7 | 1590_._348_._peg_._1817 | -

Genes: 1590_._348_._peg_._1080, 1590_._348_._peg_._1079, 1590_._348_._peg_._671, 1590_._348_._peg_._2181, 1590_._348_._peg_._1817, 1590_._348_._peg_._1078, 1590_._348_._peg_._835